Lactobacillus sakei strain RI-403 (Tjmoutinho/Lactobacillus): Atrazine degradation
Organism: Latilactobacillus sakei
4 reactions and 3 genes.
The model file names no subsystems; reactions are grouped by the subsystem or pathway that their identifiers have in BiGG, VMH, KEGG or MetaCyc, so a group may be only a fragment of its pathway.

1. rxn04779, EC 3.5.4.-
   H2O + H+ + Cyromazine <-> NH3 + N-Cyclopropylammeline  (cytosol)
   Genes: 1599__SBML_DOT&SBML_DOT__peg_._1300

2. rxn04780, EC 3.5.4.-
   H2O + H+ + N-Cyclopropylammeline <-> NH3 + N-Cyclopropylammelide  (cytosol)
   Genes: 1599__SBML_DOT&SBML_DOT__peg_._1300

3. rxn04781, EC 3.5.4.-
   H2O + H+ + N-Cyclopropylammelide <-> Cyanuric acid + Cyclopropylamine  (cytosol)
   Genes: 1599__SBML_DOT&SBML_DOT__peg_._1300

4. biuret amidohydrolase, EC 3.5.1.84
   H2O + Biuret <-> NH3 + Allophanate  (cytosol)
   Genes: 1599__SBML_DOT&SBML_DOT__peg_._1283 or 1599__SBML_DOT&SBML_DOT__peg_._452